Lactobacillus rhamnosus strain Lr140 (Tjmoutinho/Lactobacillus): Histidine metabolism
Organism: Lacticaseibacillus rhamnosus
12 reactions and 15 genes.
The model file names no subsystems; reactions are grouped by the subsystem or pathway that their identifiers have in BiGG, VMH, KEGG or MetaCyc, so a group may be only a fragment of its pathway.

- 2-Oxoglutarate + L-histidinol-phosphate <-> L-Glutamate + imidazole acetol-phosphate in the cytosol. 5-Amino-2-oxopentanoate:2-oxoglutarate aminotransferase (EC 2.6.1.9), encoded by 47715__SBML_DOT\SBML_DOT__peg_._1325 or 47715__SBML_DOT\SBML_DOT__peg_._1795 or 47715__SBML_DOT\SBML_DOT__peg_._2048 or 47715__SBML_DOT\SBML_DOT__peg_._3327.
- L-Glutamate + Formamide -> H2O + N-Formimino-L-glutamate in the cytosol. N-Formimino-L-glutamate formiminohydrolase (EC 3.5.3.8), encoded by 47715__SBML_DOT\SBML_DOT__peg_._2946.
- L-Glutamate + 5-Formiminotetrahydrofolate <-> Tetrahydrofolate + N-Formimino-L-glutamate in the cytosol. 5-Formiminotetrahydrofolate:L-glutamate N-formiminotransferase (EC 2.1.2.5), encoded by 47715__SBML_DOT\SBML_DOT__peg_._2077.
- ATP + PRPP -> PPi + H+ + Phosphoribosyl-ATP in the cytosol. 1-(5-phospho-D-ribosyl)-ATP:diphosphate phospho-alpha-D-ribosyl-transferase (EC 2.4.2.17), encoded by 47715__SBML_DOT\SBML_DOT__peg_._1099.
- H2O + Phosphoribosyl-ATP -> PPi + 2 H+ + Phosphoribosyl-AMP in the cytosol. Phosphoribosyl-ATP pyrophosphohydrolase (EC 3.6.1.31), encoded by 47715__SBML_DOT\SBML_DOT__peg_._372 and 47715__SBML_DOT\SBML_DOT__peg_._372.
- H2O + Phosphoribosyl-AMP <-> phosphoribosylformiminoaicar-phosphate in the cytosol. 1-(5-phospho-D-ribosyl)-AMP 1,6-hydrolase (EC 3.5.4.19), encoded by 47715__SBML_DOT\SBML_DOT__peg_._372 and 47715__SBML_DOT\SBML_DOT__peg_._372.
- H+ + phosphoribosylformiminoaicar-phosphate <-> phosphoribulosylformimino-AICAR-phosphate in the cytosol. N-(5'-Phospho-D-ribosylformimino)-5-amino-1- (5''-phospho-D-ribosyl)-4-imidazolecarboxamide ketol-isomerase (EC 5.3.1.16), encoded by 47715__SBML_DOT\SBML_DOT__peg_._505.
- L-Glutamine + phosphoribulosylformimino-AICAR-phosphate -> L-Glutamate + 2 H+ + D-erythro-imidazol-glycerol-phosphate + AICAR in the cytosol. Imidazole-glycerol-3-phosphate synthase (EC 2.4.2.-, 4.1.3.-, 4.3.2.10), encoded by 47715__SBML_DOT\SBML_DOT__peg_._373.
- D-erythro-imidazol-glycerol-phosphate -> H2O + imidazole acetol-phosphate in the cytosol. D-erythro-1-(Imidazol-4-yl)glycerol 3-phosphate hydro-lyase (EC 4.2.1.19), encoded by 47715__SBML_DOT\SBML_DOT__peg_._507.
- H2O + L-histidinol-phosphate -> Phosphate + L-Histidinol in the cytosol. L-Histidinol-phosphate phosphohydrolase (EC 3.1.3.15), encoded by 47715__SBML_DOT\SBML_DOT__peg_._2697.
- H2O + Anserine <-> beta-Alanine + 1-Methylhistidine in the cytosol. beta-Alanyl-N(pai)-methyl-L-histidine hydrolase (EC 3.4.13.20, 3.4.13.5), encoded by 47715__SBML_DOT\SBML_DOT__peg_._2784.
- H2O + N-Formyl-L-aspartate <-> L-Aspartate + Formate in the cytosol. N-Formyl-L-aspartate amidohydrolase (EC 3.5.1.15, 3.5.1.8), encoded by 47715__SBML_DOT\SBML_DOT__peg_._3594 or 47715__SBML_DOT\SBML_DOT__peg_._3595.

Genes: 47715__SBML_DOT\SBML_DOT__peg_._1325, 47715__SBML_DOT\SBML_DOT__peg_._1795, 47715__SBML_DOT\SBML_DOT__peg_._2048, 47715__SBML_DOT\SBML_DOT__peg_._3327, 47715__SBML_DOT\SBML_DOT__peg_._1099, 47715__SBML_DOT\SBML_DOT__peg_._2697, 47715__SBML_DOT\SBML_DOT__peg_._372, 47715__SBML_DOT\SBML_DOT__peg_._2784, 47715__SBML_DOT\SBML_DOT__peg_._505, 47715__SBML_DOT\SBML_DOT__peg_._3594, 47715__SBML_DOT\SBML_DOT__peg_._3595, 47715__SBML_DOT\SBML_DOT__peg_._373, 47715__SBML_DOT\SBML_DOT__peg_._2946, 47715__SBML_DOT\SBML_DOT__peg_._507, 47715__SBML_DOT\SBML_DOT__peg_._2077